RBA model of The Consensus Genome-Scale Metabolic Model of Yeast (SchubertP/DeleteriousGenes): Reactions with no subsystem (part 59 of 84)
Organism: Saccharomyces cerevisiae S288C
5178 reactions and 1384 genes.

reaction | equation | compartment | EC | gene rule | PMID
PROD_YMR162C: production reaction for YMR162C (µmol) | 0.085 Ala-tRNA(Ala) [cytoplasm] + 3.312 GTP [cytoplasm] + 4.968 H2O [cytoplasm] + 0.021 Cys-tRNA(Cys) [cytoplasm] + 0.109 Asp-tRNA(Asp) [cytoplasm] + 0.097 Glu-tRNA(Glu) [cytoplasm] + 0.07 Phe-tRNA(Phe) [cytoplasm] + 0.083 Gly-tRNA(Gly) [cytoplasm] + 0.033 His-tRNA(His) [cytoplasm] + 0.121 Ile-tRNA(Ile) [cytoplasm] + 0.111 Lys-tRNA(Lys) [cytoplasm] + 0.152 Leu-tRNA(Leu) [cytoplasm] + 0.049 Met-tRNA(Met) [cytoplasm] + 0.104 Asn-tRNA(Asn) [cytoplasm] + 0.055 Pro-tRNA(Pro) [cytoplasm] + 0.056 Gln-tRNA(Gln) [cytoplasm] + 0.083 Arg-tRNA(Arg) [cytoplasm] + 0.147 Ser-tRNA(Ser) [cytoplasm] + 0.106 Thr-tRNA(Thr) [cytoplasm] + 0.091 Val-tRNA(Val) [cytoplasm] + 0.021 Trp-tRNA(Trp) [cytoplasm] + 0.062 Tyr-tRNA(Tyr) [cytoplasm] + 0.001 Mg(2+) [cytoplasm] + 1.656 ATP [cytoplasm] → 0.085 tRNA(Ala) [cytoplasm] + 3.312 GDP [cytoplasm] + 4.968 phosphate [cytoplasm] + 6.624 H+ [cytoplasm] + 0.021 tRNA(Cys) [cytoplasm] + 0.109 tRNA(Asp) [cytoplasm] + 0.097 tRNA(Glu) [cytoplasm] + 0.07 tRNA(Phe) [cytoplasm] + 0.083 tRNA(Gly) [cytoplasm] + 0.033 tRNA(His) [cytoplasm] + 0.121 tRNA(Ile) [cytoplasm] + 0.111 tRNA(Lys) [cytoplasm] + 0.152 tRNA(Leu) [cytoplasm] + 0.049 tRNA(Met) [cytoplasm] + 0.104 tRNA(Asn) [cytoplasm] + 0.055 tRNA(Pro) [cytoplasm] + 0.056 tRNA(Gln) [cytoplasm] + 0.083 tRNA(Arg) [cytoplasm] + 0.147 tRNA(Ser) [cytoplasm] + 0.106 tRNA(Thr) [cytoplasm] + 0.091 tRNA(Val) [cytoplasm] + 0.021 tRNA(Trp) [cytoplasm] + 0.062 tRNA(Tyr) [cytoplasm] + 1.656 capacity pm_translation [cytoplasm] + 1.656 ADP [cytoplasm] + 0.0828 capacity pm_folding [cytoplasm] + macromolecule YMR162C (Q12674) [endoplasmic reticulum] | several | - | - | -
V_EC_tx_ps160161_erm2gm_iso2: tx_ps160161_erm2gm_iso2_enzyme concentration (µmol) | macromolecule YMR162C (Q12674) [endoplasmic reticulum] + 45 fwd efficiency tx_ps160161_erm2gm_iso2_enzyme [cytoplasm] + 45 rev efficiency tx_ps160161_erm2gm_iso2_enzyme [cytoplasm] → 1.656 compartment density for er [endoplasmic reticulum] + 1.656 compartment density for cell [cell] | several | - | DNF3 | -
V_EC_tx_ps181181_erm2gm_iso2: tx_ps181181_erm2gm_iso2_enzyme concentration (µmol) | macromolecule YMR162C (Q12674) [endoplasmic reticulum] + 45 fwd efficiency tx_ps181181_erm2gm_iso2_enzyme [cytoplasm] + 45 rev efficiency tx_ps181181_erm2gm_iso2_enzyme [cytoplasm] → 1.656 compartment density for er [endoplasmic reticulum] + 1.656 compartment density for cell [cell] | several | - | DNF3 | -
V_EC_tx_ps180181_erm2gm_iso2: tx_ps180181_erm2gm_iso2_enzyme concentration (µmol) | macromolecule YMR162C (Q12674) [endoplasmic reticulum] + 45 fwd efficiency tx_ps180181_erm2gm_iso2_enzyme [cytoplasm] + 45 rev efficiency tx_ps180181_erm2gm_iso2_enzyme [cytoplasm] → 1.656 compartment density for er [endoplasmic reticulum] + 1.656 compartment density for cell [cell] | several | - | DNF3 | -
V_EC_tx_ps161161_erm2gm_iso2: tx_ps161161_erm2gm_iso2_enzyme concentration (µmol) | macromolecule YMR162C (Q12674) [endoplasmic reticulum] + 45 fwd efficiency tx_ps161161_erm2gm_iso2_enzyme [cytoplasm] + 45 rev efficiency tx_ps161161_erm2gm_iso2_enzyme [cytoplasm] → 1.656 compartment density for er [endoplasmic reticulum] + 1.656 compartment density for cell [cell] | several | - | DNF3 | -
V_EC_tx_ps180161_erm2gm_iso2: tx_ps180161_erm2gm_iso2_enzyme concentration (µmol) | macromolecule YMR162C (Q12674) [endoplasmic reticulum] + 45 fwd efficiency tx_ps180161_erm2gm_iso2_enzyme [cytoplasm] + 45 rev efficiency tx_ps180161_erm2gm_iso2_enzyme [cytoplasm] → 1.656 compartment density for er [endoplasmic reticulum] + 1.656 compartment density for cell [cell] | several | - | DNF3 | -
V_EC_tx_ps160181_erm2gm_iso2: tx_ps160181_erm2gm_iso2_enzyme concentration (µmol) | macromolecule YMR162C (Q12674) [endoplasmic reticulum] + 45 fwd efficiency tx_ps160181_erm2gm_iso2_enzyme [cytoplasm] + 45 rev efficiency tx_ps160181_erm2gm_iso2_enzyme [cytoplasm] → 1.656 compartment density for er [endoplasmic reticulum] + 1.656 compartment density for cell [cell] | several | - | DNF3 | -
V_EC_tx_ps161181_erm2gm_iso2: tx_ps161181_erm2gm_iso2_enzyme concentration (µmol) | macromolecule YMR162C (Q12674) [endoplasmic reticulum] + 45 fwd efficiency tx_ps161181_erm2gm_iso2_enzyme [cytoplasm] + 45 rev efficiency tx_ps161181_erm2gm_iso2_enzyme [cytoplasm] → 1.656 compartment density for er [endoplasmic reticulum] + 1.656 compartment density for cell [cell] | several | - | DNF3 | -
V_EC_tx_ps181161_erm2gm_iso2: tx_ps181161_erm2gm_iso2_enzyme concentration (µmol) | macromolecule YMR162C (Q12674) [endoplasmic reticulum] + 45 fwd efficiency tx_ps181161_erm2gm_iso2_enzyme [cytoplasm] + 45 rev efficiency tx_ps181161_erm2gm_iso2_enzyme [cytoplasm] → 1.656 compartment density for er [endoplasmic reticulum] + 1.656 compartment density for cell [cell] | several | - | DNF3 | -
PROD_YMR165C: production reaction for YMR165C (µmol) | 0.034 Ala-tRNA(Ala) [cytoplasm] + 1.724 GTP [cytoplasm] + 2.586 H2O [cytoplasm] + 0.003 Cys-tRNA(Cys) [cytoplasm] + 0.077 Asp-tRNA(Asp) [cytoplasm] + 0.063 Glu-tRNA(Glu) [cytoplasm] + 0.03 Phe-tRNA(Phe) [cytoplasm] + 0.053 Gly-tRNA(Gly) [cytoplasm] + 0.014 His-tRNA(His) [cytoplasm] + 0.045 Ile-tRNA(Ile) [cytoplasm] + 0.06 Lys-tRNA(Lys) [cytoplasm] + 0.069 Leu-tRNA(Leu) [cytoplasm] + 0.016 Met-tRNA(Met) [cytoplasm] + 0.055 Asn-tRNA(Asn) [cytoplasm] + 0.041 Pro-tRNA(Pro) [cytoplasm] + 0.022 Gln-tRNA(Gln) [cytoplasm] + 0.038 Arg-tRNA(Arg) [cytoplasm] + 0.111 Ser-tRNA(Ser) [cytoplasm] + 0.06 Thr-tRNA(Thr) [cytoplasm] + 0.05 Val-tRNA(Val) [cytoplasm] + 0.005 Trp-tRNA(Trp) [cytoplasm] + 0.016 Tyr-tRNA(Tyr) [cytoplasm] + 0.001 Mg(2+) [cytoplasm] + 0.862 ATP [cytoplasm] → 0.034 tRNA(Ala) [cytoplasm] + 1.724 GDP [cytoplasm] + 2.586 phosphate [cytoplasm] + 3.448 H+ [cytoplasm] + 0.003 tRNA(Cys) [cytoplasm] + 0.077 tRNA(Asp) [cytoplasm] + 0.063 tRNA(Glu) [cytoplasm] + 0.03 tRNA(Phe) [cytoplasm] + 0.053 tRNA(Gly) [cytoplasm] + 0.014 tRNA(His) [cytoplasm] + 0.045 tRNA(Ile) [cytoplasm] + 0.06 tRNA(Lys) [cytoplasm] + 0.069 tRNA(Leu) [cytoplasm] + 0.016 tRNA(Met) [cytoplasm] + 0.055 tRNA(Asn) [cytoplasm] + 0.041 tRNA(Pro) [cytoplasm] + 0.022 tRNA(Gln) [cytoplasm] + 0.038 tRNA(Arg) [cytoplasm] + 0.111 tRNA(Ser) [cytoplasm] + 0.06 tRNA(Thr) [cytoplasm] + 0.05 tRNA(Val) [cytoplasm] + 0.005 tRNA(Trp) [cytoplasm] + 0.016 tRNA(Tyr) [cytoplasm] + 0.862 capacity pm_translation [cytoplasm] + 0.862 ADP [cytoplasm] + 0.0431 capacity pm_folding [cytoplasm] + macromolecule YMR165C (P32567) [endoplasmic reticulum] | several | - | - | -
V_EC_r_2348: r_2348_enzyme concentration (µmol) | macromolecule YMR165C (P32567) [endoplasmic reticulum] + 19.17 fwd efficiency r_2348_enzyme [cytoplasm] → 0.862 compartment density for er [endoplasmic reticulum] + 0.862 compartment density for cell [cell] | several | - | PAH1 | -
V_EC_r_2350: r_2350_enzyme concentration (µmol) | macromolecule YMR165C (P32567) [endoplasmic reticulum] + 19.17 fwd efficiency r_2350_enzyme [cytoplasm] → 0.862 compartment density for er [endoplasmic reticulum] + 0.862 compartment density for cell [cell] | several | - | PAH1 | -
V_EC_r_2347: r_2347_enzyme concentration (µmol) | macromolecule YMR165C (P32567) [endoplasmic reticulum] + 19.17 fwd efficiency r_2347_enzyme [cytoplasm] → 0.862 compartment density for er [endoplasmic reticulum] + 0.862 compartment density for cell [cell] | several | - | PAH1 | -
V_EC_r_2344: r_2344_enzyme concentration (µmol) | macromolecule YMR165C (P32567) [endoplasmic reticulum] + 19.17 fwd efficiency r_2344_enzyme [cytoplasm] → 0.862 compartment density for er [endoplasmic reticulum] + 0.862 compartment density for cell [cell] | several | - | PAH1 | -
V_EC_r_2349: r_2349_enzyme concentration (µmol) | macromolecule YMR165C (P32567) [endoplasmic reticulum] + 19.17 fwd efficiency r_2349_enzyme [cytoplasm] → 0.862 compartment density for er [endoplasmic reticulum] + 0.862 compartment density for cell [cell] | several | - | PAH1 | -
V_EC_r_2351: r_2351_enzyme concentration (µmol) | macromolecule YMR165C (P32567) [endoplasmic reticulum] + 19.17 fwd efficiency r_2351_enzyme [cytoplasm] → 0.862 compartment density for er [endoplasmic reticulum] + 0.862 compartment density for cell [cell] | several | - | PAH1 | -
V_EC_r_2346: r_2346_enzyme concentration (µmol) | macromolecule YMR165C (P32567) [endoplasmic reticulum] + 34.5871 fwd efficiency r_2346_enzyme [cytoplasm] → 0.862 compartment density for er [endoplasmic reticulum] + 0.862 compartment density for cell [cell] | several | - | PAH1 | -
V_EC_r_2345: r_2345_enzyme concentration (µmol) | macromolecule YMR165C (P32567) [endoplasmic reticulum] + 19.17 fwd efficiency r_2345_enzyme [cytoplasm] → 0.862 compartment density for er [endoplasmic reticulum] + 0.862 compartment density for cell [cell] | several | - | PAH1 | -
PROD_YMR169C: production reaction for YMR169C (µmol) | 0.043 Ala-tRNA(Ala) + 1.012 GTP + 1.518 H2O + 0.006 Cys-tRNA(Cys) + 0.032 Asp-tRNA(Asp) + 0.03 Glu-tRNA(Glu) + 0.029 Phe-tRNA(Phe) + 0.039 Gly-tRNA(Gly) + 0.004 His-tRNA(His) + 0.035 Ile-tRNA(Ile) + 0.046 Lys-tRNA(Lys) + 0.037 Leu-tRNA(Leu) + 0.008 Met-tRNA(Met) + 0.022 Asn-tRNA(Asn) + 0.024 Pro-tRNA(Pro) + 0.017 Gln-tRNA(Gln) + 0.01 Arg-tRNA(Arg) + 0.033 Ser-tRNA(Ser) + 0.033 Thr-tRNA(Thr) + 0.037 Val-tRNA(Val) + 0.005 Trp-tRNA(Trp) + 0.016 Tyr-tRNA(Tyr) + 0.506 ATP → 0.043 tRNA(Ala) + 1.012 GDP + 1.518 phosphate + 2.024 H+ + 0.006 tRNA(Cys) + 0.032 tRNA(Asp) + 0.03 tRNA(Glu) + 0.029 tRNA(Phe) + 0.039 tRNA(Gly) + 0.004 tRNA(His) + 0.035 tRNA(Ile) + 0.046 tRNA(Lys) + 0.037 tRNA(Leu) + 0.008 tRNA(Met) + 0.022 tRNA(Asn) + 0.024 tRNA(Pro) + 0.017 tRNA(Gln) + 0.01 tRNA(Arg) + 0.033 tRNA(Ser) + 0.033 tRNA(Thr) + 0.037 tRNA(Val) + 0.005 tRNA(Trp) + 0.016 tRNA(Tyr) + 0.506 capacity pm_translation + 0.506 ADP + 0.0253 capacity pm_folding + macromolecule YMR169C (P54114) | cytoplasm | - | - | -
V_EC_ALDD19xr_iso1: ALDD19xr_iso1_enzyme concentration (µmol) | macromolecule YMR169C (P54114) [cytoplasm] + 11.97 fwd efficiency ALDD19xr_iso1_enzyme [cytoplasm] → 0.506 compartment density for c [cytoplasm] + 0.506 compartment density for cell [cell] | several | - | ALD3 | -
V_EC_r_4678_iso1: r_4678_iso1_enzyme concentration (µmol) | macromolecule YMR169C (P54114) [cytoplasm] + 9.468 fwd efficiency r_4678_iso1_enzyme [cytoplasm] + 9.468 rev efficiency r_4678_iso1_enzyme [cytoplasm] → 0.506 compartment density for c [cytoplasm] + 0.506 compartment density for cell [cell] | several | - | ALD3 | -
V_EC_ALDD22x_iso1: ALDD22x_iso1_enzyme concentration (µmol) | macromolecule YMR169C (P54114) [cytoplasm] + 11.034 fwd efficiency ALDD22x_iso1_enzyme [cytoplasm] → 0.506 compartment density for c [cytoplasm] + 0.506 compartment density for cell [cell] | several | - | ALD3 | -
PROD_YMR170C: production reaction for YMR170C (µmol) | 0.046 Ala-tRNA(Ala) + 1.012 GTP + 1.518 H2O + 0.006 Cys-tRNA(Cys) + 0.034 Asp-tRNA(Asp) + 0.025 Glu-tRNA(Glu) + 0.029 Phe-tRNA(Phe) + 0.039 Gly-tRNA(Gly) + 0.004 His-tRNA(His) + 0.033 Ile-tRNA(Ile) + 0.043 Lys-tRNA(Lys) + 0.041 Leu-tRNA(Leu) + 0.006 Met-tRNA(Met) + 0.022 Asn-tRNA(Asn) + 0.024 Pro-tRNA(Pro) + 0.019 Gln-tRNA(Gln) + 0.009 Arg-tRNA(Arg) + 0.035 Ser-tRNA(Ser) + 0.033 Thr-tRNA(Thr) + 0.035 Val-tRNA(Val) + 0.006 Trp-tRNA(Trp) + 0.017 Tyr-tRNA(Tyr) + 0.506 ATP → 0.046 tRNA(Ala) + 1.012 GDP + 1.518 phosphate + 2.024 H+ + 0.006 tRNA(Cys) + 0.034 tRNA(Asp) + 0.025 tRNA(Glu) + 0.029 tRNA(Phe) + 0.039 tRNA(Gly) + 0.004 tRNA(His) + 0.033 tRNA(Ile) + 0.043 tRNA(Lys) + 0.041 tRNA(Leu) + 0.006 tRNA(Met) + 0.022 tRNA(Asn) + 0.024 tRNA(Pro) + 0.019 tRNA(Gln) + 0.009 tRNA(Arg) + 0.035 tRNA(Ser) + 0.033 tRNA(Thr) + 0.035 tRNA(Val) + 0.006 tRNA(Trp) + 0.017 tRNA(Tyr) + 0.506 capacity pm_translation + 0.506 ADP + 0.0253 capacity pm_folding + macromolecule YMR170C (P47771) | cytoplasm | - | - | -
V_EC_ALDD22x_iso2: ALDD22x_iso2_enzyme concentration (µmol) | macromolecule YMR170C (P47771) [cytoplasm] + 9.324 fwd efficiency ALDD22x_iso2_enzyme [cytoplasm] → 0.506 compartment density for c [cytoplasm] + 0.506 compartment density for cell [cell] | several | - | ALD2 | -
V_EC_ALDD2x_iso3: ALDD2x_iso3_enzyme concentration (µmol) | macromolecule YMR170C (P47771) [cytoplasm] + 0.963 fwd efficiency ALDD2x_iso3_enzyme [cytoplasm] → 0.506 compartment density for c [cytoplasm] + 0.506 compartment density for cell [cell] | several | - | ALD2 | -
V_EC_ALDD19xr_iso2: ALDD19xr_iso2_enzyme concentration (µmol) | macromolecule YMR170C (P47771) [cytoplasm] + 10.998 fwd efficiency ALDD19xr_iso2_enzyme [cytoplasm] → 0.506 compartment density for c [cytoplasm] + 0.506 compartment density for cell [cell] | several | - | ALD2 | -
V_EC_r_4678_iso2: r_4678_iso2_enzyme concentration (µmol) | macromolecule YMR170C (P47771) [cytoplasm] + 8.694 fwd efficiency r_4678_iso2_enzyme [cytoplasm] + 8.694 rev efficiency r_4678_iso2_enzyme [cytoplasm] → 0.506 compartment density for c [cytoplasm] + 0.506 compartment density for cell [cell] | several | - | ALD2 | -
PROD_YMR186W: production reaction for YMR186W (µmol) | 0.044 Ala-tRNA(Ala) + 1.41 GTP + 2.115 H2O + 0.046 Asp-tRNA(Asp) + 0.096 Glu-tRNA(Glu) + 0.034 Phe-tRNA(Phe) + 0.025 Gly-tRNA(Gly) + 0.004 His-tRNA(His) + 0.047 Ile-tRNA(Ile) + 0.073 Lys-tRNA(Lys) + 0.068 Leu-tRNA(Leu) + 0.013 Met-tRNA(Met) + 0.028 Asn-tRNA(Asn) + 0.027 Pro-tRNA(Pro) + 0.022 Gln-tRNA(Gln) + 0.027 Arg-tRNA(Arg) + 0.045 Ser-tRNA(Ser) + 0.04 Thr-tRNA(Thr) + 0.042 Val-tRNA(Val) + 0.005 Trp-tRNA(Trp) + 0.019 Tyr-tRNA(Tyr) + 0.705 ATP → 0.044 tRNA(Ala) + 1.41 GDP + 2.115 phosphate + 2.82 H+ + 0.046 tRNA(Asp) + 0.096 tRNA(Glu) + 0.034 tRNA(Phe) + 0.025 tRNA(Gly) + 0.004 tRNA(His) + 0.047 tRNA(Ile) + 0.073 tRNA(Lys) + 0.068 tRNA(Leu) + 0.013 tRNA(Met) + 0.028 tRNA(Asn) + 0.027 tRNA(Pro) + 0.022 tRNA(Gln) + 0.027 tRNA(Arg) + 0.045 tRNA(Ser) + 0.04 tRNA(Thr) + 0.042 tRNA(Val) + 0.005 tRNA(Trp) + 0.019 tRNA(Tyr) + 0.705 capacity pm_translation + 0.705 ADP + 0.03525 capacity pm_folding + macromolecule YMR186W (P15108) | cytoplasm | - | - | -
PROD_YMR188C: production reaction for YMR188C (µmol) | 0.01 Ala-tRNA(Ala) [cytoplasm] + 0.474 GTP [cytoplasm] + 0.948 H2O [cytoplasm] + 0.001 Cys-tRNA(Cys) [cytoplasm] + 0.014 Asp-tRNA(Asp) [cytoplasm] + 0.021 Glu-tRNA(Glu) [cytoplasm] + 0.009 Phe-tRNA(Phe) [cytoplasm] + 0.009 Gly-tRNA(Gly) [cytoplasm] + 0.004 His-tRNA(His) [cytoplasm] + 0.014 Ile-tRNA(Ile) [cytoplasm] + 0.026 Lys-tRNA(Lys) [cytoplasm] + 0.03 Leu-tRNA(Leu) [cytoplasm] + 0.005 Met-tRNA(Met) [cytoplasm] + 0.01 Asn-tRNA(Asn) [cytoplasm] + 0.004 Pro-tRNA(Pro) [cytoplasm] + 0.019 Gln-tRNA(Gln) [cytoplasm] + 0.019 Arg-tRNA(Arg) [cytoplasm] + 0.015 Ser-tRNA(Ser) [cytoplasm] + 0.01 Thr-tRNA(Thr) [cytoplasm] + 0.014 Val-tRNA(Val) [cytoplasm] + 0.003 Tyr-tRNA(Tyr) [cytoplasm] + 0.474 ATP [cytoplasm] + 0.237 ATP [mitochondrion] + 0.237 H2O [mitochondrion] → 0.01 tRNA(Ala) [cytoplasm] + 0.474 GDP [cytoplasm] + 0.948 phosphate [cytoplasm] + 1.185 H+ [cytoplasm] + 0.001 tRNA(Cys) [cytoplasm] + 0.014 tRNA(Asp) [cytoplasm] + 0.021 tRNA(Glu) [cytoplasm] + 0.009 tRNA(Phe) [cytoplasm] + 0.009 tRNA(Gly) [cytoplasm] + 0.004 tRNA(His) [cytoplasm] + 0.014 tRNA(Ile) [cytoplasm] + 0.026 tRNA(Lys) [cytoplasm] + 0.03 tRNA(Leu) [cytoplasm] + 0.005 tRNA(Met) [cytoplasm] + 0.01 tRNA(Asn) [cytoplasm] + 0.004 tRNA(Pro) [cytoplasm] + 0.019 tRNA(Gln) [cytoplasm] + 0.019 tRNA(Arg) [cytoplasm] + 0.015 tRNA(Ser) [cytoplasm] + 0.01 tRNA(Thr) [cytoplasm] + 0.014 tRNA(Val) [cytoplasm] + 0.003 tRNA(Tyr) [cytoplasm] + 0.237 capacity pm_translation [cytoplasm] + 0.474 ADP [cytoplasm] + 0.01185 capacity pm_folding [cytoplasm] + 0.01185 capacity pm_tom_translocation [cytoplasm] + 0.237 ADP [mitochondrion] + 0.237 phosphate [mitochondrion] + 0.237 H+ [mitochondrion] + 0.01185 capacity pm_tim23_translocation [cytoplasm] + macromolecule YMR188C (Q03246) [mitochondrion] | several | - | - | -
PROD_YMR189W: production reaction for YMR189W (µmol) | 0.074 Ala-tRNA(Ala) [cytoplasm] + 2.068 GTP [cytoplasm] + 4.136 H2O [cytoplasm] + 0.017 Cys-tRNA(Cys) [cytoplasm] + 0.054 Asp-tRNA(Asp) [cytoplasm] + 0.055 Glu-tRNA(Glu) [cytoplasm] + 0.035 Phe-tRNA(Phe) [cytoplasm] + 0.062 Gly-tRNA(Gly) [cytoplasm] + 0.034 His-tRNA(His) [cytoplasm] + 0.068 Ile-tRNA(Ile) [cytoplasm] + 0.063 Lys-tRNA(Lys) [cytoplasm] + 0.116 Leu-tRNA(Leu) [cytoplasm] + 0.027 Met-tRNA(Met) [cytoplasm] + 0.053 Asn-tRNA(Asn) [cytoplasm] + 0.057 Pro-tRNA(Pro) [cytoplasm] + 0.035 Gln-tRNA(Gln) [cytoplasm] + 0.042 Arg-tRNA(Arg) [cytoplasm] + 0.086 Ser-tRNA(Ser) [cytoplasm] + 0.061 Thr-tRNA(Thr) [cytoplasm] + 0.056 Val-tRNA(Val) [cytoplasm] + 0.005 Trp-tRNA(Trp) [cytoplasm] + 0.034 Tyr-tRNA(Tyr) [cytoplasm] + 0.001 pyridoxal 5'-phosphate [cytoplasm] + 2.068 ATP [cytoplasm] + 1.034 ATP [mitochondrion] + 1.034 H2O [mitochondrion] → 0.074 tRNA(Ala) [cytoplasm] + 2.068 GDP [cytoplasm] + 4.136 phosphate [cytoplasm] + 5.17 H+ [cytoplasm] + 0.017 tRNA(Cys) [cytoplasm] + 0.054 tRNA(Asp) [cytoplasm] + 0.055 tRNA(Glu) [cytoplasm] + 0.035 tRNA(Phe) [cytoplasm] + 0.062 tRNA(Gly) [cytoplasm] + 0.034 tRNA(His) [cytoplasm] + 0.068 tRNA(Ile) [cytoplasm] + 0.063 tRNA(Lys) [cytoplasm] + 0.116 tRNA(Leu) [cytoplasm] + 0.027 tRNA(Met) [cytoplasm] + 0.053 tRNA(Asn) [cytoplasm] + 0.057 tRNA(Pro) [cytoplasm] + 0.035 tRNA(Gln) [cytoplasm] + 0.042 tRNA(Arg) [cytoplasm] + 0.086 tRNA(Ser) [cytoplasm] + 0.061 tRNA(Thr) [cytoplasm] + 0.056 tRNA(Val) [cytoplasm] + 0.005 tRNA(Trp) [cytoplasm] + 0.034 tRNA(Tyr) [cytoplasm] + 1.034 capacity pm_translation [cytoplasm] + 2.068 ADP [cytoplasm] + 0.0517 capacity pm_folding [cytoplasm] + 0.0517 capacity pm_tom_translocation [cytoplasm] + 1.034 ADP [mitochondrion] + 1.034 phosphate [mitochondrion] + 1.034 H+ [mitochondrion] + 0.0517 capacity pm_tim23_translocation [cytoplasm] + macromolecule YMR189W (P49095) [mitochondrion] | several | - | - | -
PROD_YMR193W: production reaction for YMR193W (µmol) | 0.01 Ala-tRNA(Ala) [cytoplasm] + 0.516 GTP [cytoplasm] + 1.032 H2O [cytoplasm] + 0.011 Asp-tRNA(Asp) [cytoplasm] + 0.016 Glu-tRNA(Glu) [cytoplasm] + 0.012 Phe-tRNA(Phe) [cytoplasm] + 0.017 Gly-tRNA(Gly) [cytoplasm] + 0.003 His-tRNA(His) [cytoplasm] + 0.018 Ile-tRNA(Ile) [cytoplasm] + 0.039 Lys-tRNA(Lys) [cytoplasm] + 0.021 Leu-tRNA(Leu) [cytoplasm] + 0.005 Met-tRNA(Met) [cytoplasm] + 0.012 Asn-tRNA(Asn) [cytoplasm] + 0.013 Pro-tRNA(Pro) [cytoplasm] + 0.007 Gln-tRNA(Gln) [cytoplasm] + 0.018 Arg-tRNA(Arg) [cytoplasm] + 0.016 Ser-tRNA(Ser) [cytoplasm] + 0.011 Thr-tRNA(Thr) [cytoplasm] + 0.014 Val-tRNA(Val) [cytoplasm] + 0.004 Trp-tRNA(Trp) [cytoplasm] + 0.011 Tyr-tRNA(Tyr) [cytoplasm] + 0.516 ATP [cytoplasm] + 0.258 ATP [mitochondrion] + 0.258 H2O [mitochondrion] → 0.01 tRNA(Ala) [cytoplasm] + 0.516 GDP [cytoplasm] + 1.032 phosphate [cytoplasm] + 1.29 H+ [cytoplasm] + 0.011 tRNA(Asp) [cytoplasm] + 0.016 tRNA(Glu) [cytoplasm] + 0.012 tRNA(Phe) [cytoplasm] + 0.017 tRNA(Gly) [cytoplasm] + 0.003 tRNA(His) [cytoplasm] + 0.018 tRNA(Ile) [cytoplasm] + 0.039 tRNA(Lys) [cytoplasm] + 0.021 tRNA(Leu) [cytoplasm] + 0.005 tRNA(Met) [cytoplasm] + 0.012 tRNA(Asn) [cytoplasm] + 0.013 tRNA(Pro) [cytoplasm] + 0.007 tRNA(Gln) [cytoplasm] + 0.018 tRNA(Arg) [cytoplasm] + 0.016 tRNA(Ser) [cytoplasm] + 0.011 tRNA(Thr) [cytoplasm] + 0.014 tRNA(Val) [cytoplasm] + 0.004 tRNA(Trp) [cytoplasm] + 0.011 tRNA(Tyr) [cytoplasm] + 0.258 capacity pm_translation [cytoplasm] + 0.516 ADP [cytoplasm] + 0.0129 capacity pm_folding [cytoplasm] + 0.0129 capacity pm_tom_translocation [cytoplasm] + 0.258 ADP [mitochondrion] + 0.258 phosphate [mitochondrion] + 0.258 H+ [mitochondrion] + 0.0129 capacity pm_tim23_translocation [cytoplasm] + macromolecule YMR193W (P36525) [mitochondrion] | several | - | - | -
PROD_YMR202W: production reaction for YMR202W (µmol) | 0.017 Ala-tRNA(Ala) + 0.444 GTP + 0.666 H2O + 0.002 Cys-tRNA(Cys) + 0.01 Asp-tRNA(Asp) + 0.011 Glu-tRNA(Glu) + 0.013 Phe-tRNA(Phe) + 0.019 Gly-tRNA(Gly) + 0.008 His-tRNA(His) + 0.011 Ile-tRNA(Ile) + 0.01 Lys-tRNA(Lys) + 0.027 Leu-tRNA(Leu) + 0.009 Met-tRNA(Met) + 0.01 Asn-tRNA(Asn) + 0.008 Pro-tRNA(Pro) + 0.006 Gln-tRNA(Gln) + 0.004 Arg-tRNA(Arg) + 0.01 Ser-tRNA(Ser) + 0.018 Thr-tRNA(Thr) + 0.012 Val-tRNA(Val) + 0.003 Trp-tRNA(Trp) + 0.014 Tyr-tRNA(Tyr) + 0.222 ATP → 0.017 tRNA(Ala) + 0.444 GDP + 0.666 phosphate + 0.888 H+ + 0.002 tRNA(Cys) + 0.01 tRNA(Asp) + 0.011 tRNA(Glu) + 0.013 tRNA(Phe) + 0.019 tRNA(Gly) + 0.008 tRNA(His) + 0.011 tRNA(Ile) + 0.01 tRNA(Lys) + 0.027 tRNA(Leu) + 0.009 tRNA(Met) + 0.01 tRNA(Asn) + 0.008 tRNA(Pro) + 0.006 tRNA(Gln) + 0.004 tRNA(Arg) + 0.01 tRNA(Ser) + 0.018 tRNA(Thr) + 0.012 tRNA(Val) + 0.003 tRNA(Trp) + 0.014 tRNA(Tyr) + 0.222 capacity pm_translation + 0.222 ADP + 0.0111 capacity pm_folding + macromolecule YMR202W (P32352) | cytoplasm | - | - | -
V_EC_C8STI: C8STI_enzyme concentration (µmol) | macromolecule YMR202W (P32352) [cytoplasm] + 1.86 fwd efficiency C8STI_enzyme [cytoplasm] → 0.222 compartment density for c [cytoplasm] + 0.222 compartment density for cell [cell] | several | - | ERG2 | -
PROD_YMR203W: production reaction for YMR203W (µmol) | 0.03 Ala-tRNA(Ala) + 0.774 GTP + 1.161 H2O + 0.004 Cys-tRNA(Cys) + 0.019 Asp-tRNA(Asp) + 0.016 Glu-tRNA(Glu) + 0.021 Phe-tRNA(Phe) + 0.03 Gly-tRNA(Gly) + 0.004 His-tRNA(His) + 0.016 Ile-tRNA(Ile) + 0.019 Lys-tRNA(Lys) + 0.042 Leu-tRNA(Leu) + 0.006 Met-tRNA(Met) + 0.022 Asn-tRNA(Asn) + 0.02 Pro-tRNA(Pro) + 0.028 Gln-tRNA(Gln) + 0.01 Arg-tRNA(Arg) + 0.037 Ser-tRNA(Ser) + 0.026 Thr-tRNA(Thr) + 0.023 Val-tRNA(Val) + 0.003 Trp-tRNA(Trp) + 0.011 Tyr-tRNA(Tyr) + 0.387 ATP → 0.03 tRNA(Ala) + 0.774 GDP + 1.161 phosphate + 1.548 H+ + 0.004 tRNA(Cys) + 0.019 tRNA(Asp) + 0.016 tRNA(Glu) + 0.021 tRNA(Phe) + 0.03 tRNA(Gly) + 0.004 tRNA(His) + 0.016 tRNA(Ile) + 0.019 tRNA(Lys) + 0.042 tRNA(Leu) + 0.006 tRNA(Met) + 0.022 tRNA(Asn) + 0.02 tRNA(Pro) + 0.028 tRNA(Gln) + 0.01 tRNA(Arg) + 0.037 tRNA(Ser) + 0.026 tRNA(Thr) + 0.023 tRNA(Val) + 0.003 tRNA(Trp) + 0.011 tRNA(Tyr) + 0.387 capacity pm_translation + 0.387 ADP + 0.01935 capacity pm_folding + macromolecule YMR203W (P23644) | cytoplasm | - | - | -
PROD_YMR205C: production reaction for YMR205C (µmol) | 0.099 Ala-tRNA(Ala) + 1.918 GTP + 2.877 H2O + 0.011 Cys-tRNA(Cys) + 0.05 Asp-tRNA(Asp) + 0.06 Glu-tRNA(Glu) + 0.026 Phe-tRNA(Phe) + 0.07 Gly-tRNA(Gly) + 0.019 His-tRNA(His) + 0.056 Ile-tRNA(Ile) + 0.05 Lys-tRNA(Lys) + 0.077 Leu-tRNA(Leu) + 0.024 Met-tRNA(Met) + 0.043 Asn-tRNA(Asn) + 0.042 Pro-tRNA(Pro) + 0.027 Gln-tRNA(Gln) + 0.052 Arg-tRNA(Arg) + 0.077 Ser-tRNA(Ser) + 0.064 Thr-tRNA(Thr) + 0.068 Val-tRNA(Val) + 0.01 Trp-tRNA(Trp) + 0.034 Tyr-tRNA(Tyr) + 0.001 Mg(2+) + 0.959 ATP → 0.099 tRNA(Ala) + 1.918 GDP + 2.877 phosphate + 3.836 H+ + 0.011 tRNA(Cys) + 0.05 tRNA(Asp) + 0.06 tRNA(Glu) + 0.026 tRNA(Phe) + 0.07 tRNA(Gly) + 0.019 tRNA(His) + 0.056 tRNA(Ile) + 0.05 tRNA(Lys) + 0.077 tRNA(Leu) + 0.024 tRNA(Met) + 0.043 tRNA(Asn) + 0.042 tRNA(Pro) + 0.027 tRNA(Gln) + 0.052 tRNA(Arg) + 0.077 tRNA(Ser) + 0.064 tRNA(Thr) + 0.068 tRNA(Val) + 0.01 tRNA(Trp) + 0.034 tRNA(Tyr) + 0.959 capacity pm_translation + 0.959 ADP + 0.04795 capacity pm_folding + macromolecule YMR205C (P16862) | cytoplasm | - | - | -
PROD_YMR207C: production reaction for YMR207C (µmol) | 0.116 Ala-tRNA(Ala) [cytoplasm] + 4.546 GTP [cytoplasm] + 9.092 H2O [cytoplasm] + 0.022 Cys-tRNA(Cys) [cytoplasm] + 0.122 Asp-tRNA(Asp) [cytoplasm] + 0.152 Glu-tRNA(Glu) [cytoplasm] + 0.092 Phe-tRNA(Phe) [cytoplasm] + 0.137 Gly-tRNA(Gly) [cytoplasm] + 0.051 His-tRNA(His) [cytoplasm] + 0.196 Ile-tRNA(Ile) [cytoplasm] + 0.163 Lys-tRNA(Lys) [cytoplasm] + 0.219 Leu-tRNA(Leu) [cytoplasm] + 0.044 Met-tRNA(Met) [cytoplasm] + 0.124 Asn-tRNA(Asn) [cytoplasm] + 0.098 Pro-tRNA(Pro) [cytoplasm] + 0.08 Gln-tRNA(Gln) [cytoplasm] + 0.136 Arg-tRNA(Arg) [cytoplasm] + 0.17 Ser-tRNA(Ser) [cytoplasm] + 0.103 Thr-tRNA(Thr) [cytoplasm] + 0.132 Val-tRNA(Val) [cytoplasm] + 0.026 Trp-tRNA(Trp) [cytoplasm] + 0.09 Tyr-tRNA(Tyr) [cytoplasm] + 0.001 biotin [cytoplasm] + 4.546 ATP [cytoplasm] + 2.273 ATP [mitochondrion] + 2.273 H2O [mitochondrion] → 0.116 tRNA(Ala) [cytoplasm] + 4.546 GDP [cytoplasm] + 9.092 phosphate [cytoplasm] + 11.365 H+ [cytoplasm] + 0.022 tRNA(Cys) [cytoplasm] + 0.122 tRNA(Asp) [cytoplasm] + 0.152 tRNA(Glu) [cytoplasm] + 0.092 tRNA(Phe) [cytoplasm] + 0.137 tRNA(Gly) [cytoplasm] + 0.051 tRNA(His) [cytoplasm] + 0.196 tRNA(Ile) [cytoplasm] + 0.163 tRNA(Lys) [cytoplasm] + 0.219 tRNA(Leu) [cytoplasm] + 0.044 tRNA(Met) [cytoplasm] + 0.124 tRNA(Asn) [cytoplasm] + 0.098 tRNA(Pro) [cytoplasm] + 0.08 tRNA(Gln) [cytoplasm] + 0.136 tRNA(Arg) [cytoplasm] + 0.17 tRNA(Ser) [cytoplasm] + 0.103 tRNA(Thr) [cytoplasm] + 0.132 tRNA(Val) [cytoplasm] + 0.026 tRNA(Trp) [cytoplasm] + 0.09 tRNA(Tyr) [cytoplasm] + 2.273 capacity pm_translation [cytoplasm] + 4.546 ADP [cytoplasm] + 0.11365 capacity pm_folding [cytoplasm] + 0.11365 capacity pm_tom_translocation [cytoplasm] + 2.273 ADP [mitochondrion] + 2.273 phosphate [mitochondrion] + 2.273 H+ [mitochondrion] + 0.11365 capacity pm_tim23_translocation [cytoplasm] + macromolecule YMR207C (P32874) [mitochondrion] | several | - | - | -
V_EC_ACCOACrm: ACCOACrm_enzyme concentration (µmol) | 4 macromolecule YMR207C (P32874) [mitochondrion] + 225.82 fwd efficiency ACCOACrm_enzyme [cytoplasm] → 9.092 compartment density for m [mitochondrion] + 9.092 compartment density for cell [cell] | several | - | HFA1 | -
PROD_YMR208W: production reaction for YMR208W (µmol) | 0.031 Ala-tRNA(Ala) + 0.886 GTP + 1.329 H2O + 0.009 Cys-tRNA(Cys) + 0.027 Asp-tRNA(Asp) + 0.024 Glu-tRNA(Glu) + 0.021 Phe-tRNA(Phe) + 0.03 Gly-tRNA(Gly) + 0.01 His-tRNA(His) + 0.03 Ile-tRNA(Ile) + 0.03 Lys-tRNA(Lys) + 0.061 Leu-tRNA(Leu) + 0.007 Met-tRNA(Met) + 0.024 Asn-tRNA(Asn) + 0.017 Pro-tRNA(Pro) + 0.015 Gln-tRNA(Gln) + 0.009 Arg-tRNA(Arg) + 0.038 Ser-tRNA(Ser) + 0.029 Thr-tRNA(Thr) + 0.019 Val-tRNA(Val) + 0.003 Trp-tRNA(Trp) + 0.009 Tyr-tRNA(Tyr) + 0.001 Mg(2+) + 0.443 ATP → 0.031 tRNA(Ala) + 0.886 GDP + 1.329 phosphate + 1.772 H+ + 0.009 tRNA(Cys) + 0.027 tRNA(Asp) + 0.024 tRNA(Glu) + 0.021 tRNA(Phe) + 0.03 tRNA(Gly) + 0.01 tRNA(His) + 0.03 tRNA(Ile) + 0.03 tRNA(Lys) + 0.061 tRNA(Leu) + 0.007 tRNA(Met) + 0.024 tRNA(Asn) + 0.017 tRNA(Pro) + 0.015 tRNA(Gln) + 0.009 tRNA(Arg) + 0.038 tRNA(Ser) + 0.029 tRNA(Thr) + 0.019 tRNA(Val) + 0.003 tRNA(Trp) + 0.009 tRNA(Tyr) + 0.443 capacity pm_translation + 0.443 ADP + 0.02215 capacity pm_folding + macromolecule YMR208W (P07277) | cytoplasm | - | - | -
V_EC_MEVK2: MEVK2_enzyme concentration (µmol) | 2 macromolecule YMR208W (P07277) [cytoplasm] + 46.296 fwd efficiency MEVK2_enzyme [cytoplasm] → 0.886 compartment density for c [cytoplasm] + 0.886 compartment density for cell [cell] | several | - | ERG12 | -
V_EC_MEVK3: MEVK3_enzyme concentration (µmol) | 2 macromolecule YMR208W (P07277) [cytoplasm] + 46.296 fwd efficiency MEVK3_enzyme [cytoplasm] → 0.886 compartment density for c [cytoplasm] + 0.886 compartment density for cell [cell] | several | - | ERG12 | -
V_EC_MEVK4: MEVK4_enzyme concentration (µmol) | 2 macromolecule YMR208W (P07277) [cytoplasm] + 46.296 fwd efficiency MEVK4_enzyme [cytoplasm] → 0.886 compartment density for c [cytoplasm] + 0.886 compartment density for cell [cell] | several | - | ERG12 | -
V_EC_MEVK1: MEVK1_enzyme concentration (µmol) | 2 macromolecule YMR208W (P07277) [cytoplasm] + 724.038 fwd efficiency MEVK1_enzyme [cytoplasm] → 0.886 compartment density for c [cytoplasm] + 0.886 compartment density for cell [cell] | several | - | ERG12 | -
PROD_YMR210W: production reaction for YMR210W (µmol) | 0.021 Ala-tRNA(Ala) + 0.898 GTP + 1.347 H2O + 0.007 Cys-tRNA(Cys) + 0.027 Asp-tRNA(Asp) + 0.027 Glu-tRNA(Glu) + 0.022 Phe-tRNA(Phe) + 0.03 Gly-tRNA(Gly) + 0.012 His-tRNA(His) + 0.029 Ile-tRNA(Ile) + 0.03 Lys-tRNA(Lys) + 0.039 Leu-tRNA(Leu) + 0.009 Met-tRNA(Met) + 0.028 Asn-tRNA(Asn) + 0.028 Pro-tRNA(Pro) + 0.008 Gln-tRNA(Gln) + 0.029 Arg-tRNA(Arg) + 0.025 Ser-tRNA(Ser) + 0.028 Thr-tRNA(Thr) + 0.022 Val-tRNA(Val) + 0.003 Trp-tRNA(Trp) + 0.025 Tyr-tRNA(Tyr) + 0.449 ATP → 0.021 tRNA(Ala) + 0.898 GDP + 1.347 phosphate + 1.796 H+ + 0.007 tRNA(Cys) + 0.027 tRNA(Asp) + 0.027 tRNA(Glu) + 0.022 tRNA(Phe) + 0.03 tRNA(Gly) + 0.012 tRNA(His) + 0.029 tRNA(Ile) + 0.03 tRNA(Lys) + 0.039 tRNA(Leu) + 0.009 tRNA(Met) + 0.028 tRNA(Asn) + 0.028 tRNA(Pro) + 0.008 tRNA(Gln) + 0.029 tRNA(Arg) + 0.025 tRNA(Ser) + 0.028 tRNA(Thr) + 0.022 tRNA(Val) + 0.003 tRNA(Trp) + 0.025 tRNA(Tyr) + 0.449 capacity pm_translation + 0.449 ADP + 0.02245 capacity pm_folding + macromolecule YMR210W (Q03649) | cytoplasm | - | - | -
V_EC_r_4309: r_4309_enzyme concentration (µmol) | macromolecule YMR210W (Q03649) [cytoplasm] + 64.278 fwd efficiency r_4309_enzyme [cytoplasm] → 0.449 compartment density for c [cytoplasm] + 0.449 compartment density for cell [cell] | several | - | MGL2 | -
PROD_YMR212C: production reaction for YMR212C (µmol) | 0.033 Ala-tRNA(Ala) [cytoplasm] + 1.564 GTP [cytoplasm] + 5.474 H2O [cytoplasm] + 0.01 Cys-tRNA(Cys) [cytoplasm] + 0.056 Asp-tRNA(Asp) [cytoplasm] + 0.042 Glu-tRNA(Glu) [cytoplasm] + 0.033 Phe-tRNA(Phe) [cytoplasm] + 0.02 Gly-tRNA(Gly) [cytoplasm] + 0.013 His-tRNA(His) [cytoplasm] + 0.045 Ile-tRNA(Ile) [cytoplasm] + 0.066 Lys-tRNA(Lys) [cytoplasm] + 0.093 Leu-tRNA(Leu) [cytoplasm] + 0.02 Met-tRNA(Met) [cytoplasm] + 0.066 Asn-tRNA(Asn) [cytoplasm] + 0.017 Pro-tRNA(Pro) [cytoplasm] + 0.028 Gln-tRNA(Gln) [cytoplasm] + 0.032 Arg-tRNA(Arg) [cytoplasm] + 0.081 Ser-tRNA(Ser) [cytoplasm] + 0.047 Thr-tRNA(Thr) [cytoplasm] + 0.05 Val-tRNA(Val) [cytoplasm] + 0.001 Trp-tRNA(Trp) [cytoplasm] + 0.029 Tyr-tRNA(Tyr) [cytoplasm] + 3.91 ATP [cytoplasm] + 0.001 GPI anchored protein (1 short and 1 long chain FAs) [endoplasmic reticulum] + 0.002 protein N-glycosylated [cell envelope] → 0.033 tRNA(Ala) [cytoplasm] + 1.564 GDP [cytoplasm] + 5.474 phosphate [cytoplasm] + 6.256 H+ [cytoplasm] + 0.01 tRNA(Cys) [cytoplasm] + 0.056 tRNA(Asp) [cytoplasm] + 0.042 tRNA(Glu) [cytoplasm] + 0.033 tRNA(Phe) [cytoplasm] + 0.02 tRNA(Gly) [cytoplasm] + 0.013 tRNA(His) [cytoplasm] + 0.045 tRNA(Ile) [cytoplasm] + 0.066 tRNA(Lys) [cytoplasm] + 0.093 tRNA(Leu) [cytoplasm] + 0.02 tRNA(Met) [cytoplasm] + 0.066 tRNA(Asn) [cytoplasm] + 0.017 tRNA(Pro) [cytoplasm] + 0.028 tRNA(Gln) [cytoplasm] + 0.032 tRNA(Arg) [cytoplasm] + 0.081 tRNA(Ser) [cytoplasm] + 0.047 tRNA(Thr) [cytoplasm] + 0.05 tRNA(Val) [cytoplasm] + 0.001 tRNA(Trp) [cytoplasm] + 0.029 tRNA(Tyr) [cytoplasm] + 0.782 capacity pm_translation [cytoplasm] + 3.91 ADP [cytoplasm] + 0.0391 capacity pm_folding [cytoplasm] + 0.003 protein [endoplasmic reticulum] + 0.782 capacity pm_secretion [cytoplasm] + macromolecule YMR212C (Q03653) [cell envelope] | several | - | - | -
PROD_YMR217W: production reaction for YMR217W (µmol) | 0.032 Ala-tRNA(Ala) + 1.05 GTP + 1.575 H2O + 0.005 Cys-tRNA(Cys) + 0.029 Asp-tRNA(Asp) + 0.038 Glu-tRNA(Glu) + 0.021 Phe-tRNA(Phe) + 0.043 Gly-tRNA(Gly) + 0.017 His-tRNA(His) + 0.042 Ile-tRNA(Ile) + 0.038 Lys-tRNA(Lys) + 0.046 Leu-tRNA(Leu) + 0.012 Met-tRNA(Met) + 0.021 Asn-tRNA(Asn) + 0.024 Pro-tRNA(Pro) + 0.016 Gln-tRNA(Gln) + 0.02 Arg-tRNA(Arg) + 0.026 Ser-tRNA(Ser) + 0.032 Thr-tRNA(Thr) + 0.042 Val-tRNA(Val) + 0.007 Trp-tRNA(Trp) + 0.014 Tyr-tRNA(Tyr) + 0.001 Mg(2+) + 0.525 ATP → 0.032 tRNA(Ala) + 1.05 GDP + 1.575 phosphate + 2.1 H+ + 0.005 tRNA(Cys) + 0.029 tRNA(Asp) + 0.038 tRNA(Glu) + 0.021 tRNA(Phe) + 0.043 tRNA(Gly) + 0.017 tRNA(His) + 0.042 tRNA(Ile) + 0.038 tRNA(Lys) + 0.046 tRNA(Leu) + 0.012 tRNA(Met) + 0.021 tRNA(Asn) + 0.024 tRNA(Pro) + 0.016 tRNA(Gln) + 0.02 tRNA(Arg) + 0.026 tRNA(Ser) + 0.032 tRNA(Thr) + 0.042 tRNA(Val) + 0.007 tRNA(Trp) + 0.014 tRNA(Tyr) + 0.525 capacity pm_translation + 0.525 ADP + 0.02625 capacity pm_folding + macromolecule YMR217W (P38625) | cytoplasm | - | - | -
V_EC_GMPS2: GMPS2_enzyme concentration (µmol) | 2 macromolecule YMR217W (P38625) [cytoplasm] + 5.46662 fwd efficiency GMPS2_enzyme [cytoplasm] → 1.05 compartment density for c [cytoplasm] + 1.05 compartment density for cell [cell] | several | - | GUA1 | -
PROD_YMR220W: production reaction for YMR220W (µmol) | 0.033 Ala-tRNA(Ala) + 0.902 GTP + 1.353 H2O + 0.006 Cys-tRNA(Cys) + 0.036 Asp-tRNA(Asp) + 0.025 Glu-tRNA(Glu) + 0.019 Phe-tRNA(Phe) + 0.03 Gly-tRNA(Gly) + 0.015 His-tRNA(His) + 0.025 Ile-tRNA(Ile) + 0.031 Lys-tRNA(Lys) + 0.038 Leu-tRNA(Leu) + 0.006 Met-tRNA(Met) + 0.017 Asn-tRNA(Asn) + 0.017 Pro-tRNA(Pro) + 0.015 Gln-tRNA(Gln) + 0.022 Arg-tRNA(Arg) + 0.038 Ser-tRNA(Ser) + 0.023 Thr-tRNA(Thr) + 0.032 Val-tRNA(Val) + 0.006 Trp-tRNA(Trp) + 0.017 Tyr-tRNA(Tyr) + 0.451 ATP → 0.033 tRNA(Ala) + 0.902 GDP + 1.353 phosphate + 1.804 H+ + 0.006 tRNA(Cys) + 0.036 tRNA(Asp) + 0.025 tRNA(Glu) + 0.019 tRNA(Phe) + 0.03 tRNA(Gly) + 0.015 tRNA(His) + 0.025 tRNA(Ile) + 0.031 tRNA(Lys) + 0.038 tRNA(Leu) + 0.006 tRNA(Met) + 0.017 tRNA(Asn) + 0.017 tRNA(Pro) + 0.015 tRNA(Gln) + 0.022 tRNA(Arg) + 0.038 tRNA(Ser) + 0.023 tRNA(Thr) + 0.032 tRNA(Val) + 0.006 tRNA(Trp) + 0.017 tRNA(Tyr) + 0.451 capacity pm_translation + 0.451 ADP + 0.02255 capacity pm_folding + macromolecule YMR220W (P24521) | cytoplasm | - | - | -
V_EC_PMEVK: PMEVK_enzyme concentration (µmol) | macromolecule YMR220W (P24521) [cytoplasm] + 20.07 fwd efficiency PMEVK_enzyme [cytoplasm] → 0.451 compartment density for c [cytoplasm] + 0.451 compartment density for cell [cell] | several | - | ERG8 | -
PROD_YMR225C: production reaction for YMR225C (µmol) | 0.005 Ala-tRNA(Ala) [cytoplasm] + 0.196 GTP [cytoplasm] + 0.392 H2O [cytoplasm] + 0.005 Asp-tRNA(Asp) [cytoplasm] + 0.006 Glu-tRNA(Glu) [cytoplasm] + 0.005 Phe-tRNA(Phe) [cytoplasm] + 0.002 Gly-tRNA(Gly) [cytoplasm] + 0.004 His-tRNA(His) [cytoplasm] + 0.006 Ile-tRNA(Ile) [cytoplasm] + 0.012 Lys-tRNA(Lys) [cytoplasm] + 0.007 Leu-tRNA(Leu) [cytoplasm] + 0.006 Met-tRNA(Met) [cytoplasm] + 0.006 Asn-tRNA(Asn) [cytoplasm] + 0.005 Pro-tRNA(Pro) [cytoplasm] + 0.005 Gln-tRNA(Gln) [cytoplasm] + 0.004 Arg-tRNA(Arg) [cytoplasm] + 0.005 Ser-tRNA(Ser) [cytoplasm] + 0.004 Thr-tRNA(Thr) [cytoplasm] + 0.008 Val-tRNA(Val) [cytoplasm] + 0.003 Tyr-tRNA(Tyr) [cytoplasm] + 0.196 ATP [cytoplasm] + 0.098 ATP [mitochondrion] + 0.098 H2O [mitochondrion] → 0.005 tRNA(Ala) [cytoplasm] + 0.196 GDP [cytoplasm] + 0.392 phosphate [cytoplasm] + 0.49 H+ [cytoplasm] + 0.005 tRNA(Asp) [cytoplasm] + 0.006 tRNA(Glu) [cytoplasm] + 0.005 tRNA(Phe) [cytoplasm] + 0.002 tRNA(Gly) [cytoplasm] + 0.004 tRNA(His) [cytoplasm] + 0.006 tRNA(Ile) [cytoplasm] + 0.012 tRNA(Lys) [cytoplasm] + 0.007 tRNA(Leu) [cytoplasm] + 0.006 tRNA(Met) [cytoplasm] + 0.006 tRNA(Asn) [cytoplasm] + 0.005 tRNA(Pro) [cytoplasm] + 0.005 tRNA(Gln) [cytoplasm] + 0.004 tRNA(Arg) [cytoplasm] + 0.005 tRNA(Ser) [cytoplasm] + 0.004 tRNA(Thr) [cytoplasm] + 0.008 tRNA(Val) [cytoplasm] + 0.003 tRNA(Tyr) [cytoplasm] + 0.098 capacity pm_translation [cytoplasm] + 0.196 ADP [cytoplasm] + 0.0049 capacity pm_folding [cytoplasm] + 0.0049 capacity pm_tom_translocation [cytoplasm] + 0.098 ADP [mitochondrion] + 0.098 phosphate [mitochondrion] + 0.098 H+ [mitochondrion] + 0.0049 capacity pm_tim23_translocation [cytoplasm] + macromolecule YMR225C (P19956) [mitochondrion] | several | - | - | -
PROD_YMR226C: production reaction for YMR226C (µmol) | 0.031 Ala-tRNA(Ala) + 0.534 GTP + 0.801 H2O + 0.001 Cys-tRNA(Cys) + 0.017 Asp-tRNA(Asp) + 0.016 Glu-tRNA(Glu) + 0.01 Phe-tRNA(Phe) + 0.016 Gly-tRNA(Gly) + 0.003 His-tRNA(His) + 0.025 Ile-tRNA(Ile) + 0.02 Lys-tRNA(Lys) + 0.024 Leu-tRNA(Leu) + 0.003 Met-tRNA(Met) + 0.014 Asn-tRNA(Asn) + 0.009 Pro-tRNA(Pro) + 0.012 Gln-tRNA(Gln) + 0.012 Arg-tRNA(Arg) + 0.012 Ser-tRNA(Ser) + 0.019 Thr-tRNA(Thr) + 0.017 Val-tRNA(Val) + 0.006 Tyr-tRNA(Tyr) + 0.267 ATP → 0.031 tRNA(Ala) + 0.534 GDP + 0.801 phosphate + 1.068 H+ + 0.001 tRNA(Cys) + 0.017 tRNA(Asp) + 0.016 tRNA(Glu) + 0.01 tRNA(Phe) + 0.016 tRNA(Gly) + 0.003 tRNA(His) + 0.025 tRNA(Ile) + 0.02 tRNA(Lys) + 0.024 tRNA(Leu) + 0.003 tRNA(Met) + 0.014 tRNA(Asn) + 0.009 tRNA(Pro) + 0.012 tRNA(Gln) + 0.012 tRNA(Arg) + 0.012 tRNA(Ser) + 0.019 tRNA(Thr) + 0.017 tRNA(Val) + 0.006 tRNA(Tyr) + 0.267 capacity pm_translation + 0.267 ADP + 0.01335 capacity pm_folding + macromolecule YMR226C (Q05016) | cytoplasm | - | - | -
V_EC_ATHRDHr: ATHRDHr_enzyme concentration (µmol) | macromolecule YMR226C (Q05016) [cytoplasm] + 6.768 fwd efficiency ATHRDHr_enzyme [cytoplasm] + 6.768 rev efficiency ATHRDHr_enzyme [cytoplasm] → 0.267 compartment density for c [cytoplasm] + 0.267 compartment density for cell [cell] | several | - | ORA1 | -
V_EC_LSERDHr: LSERDHr_enzyme concentration (µmol) | macromolecule YMR226C (Q05016) [cytoplasm] + 6.624 fwd efficiency LSERDHr_enzyme [cytoplasm] → 0.267 compartment density for c [cytoplasm] + 0.267 compartment density for cell [cell] | several | - | ORA1 | -